Fatty Acid Metabolism in an organism or community that the file does not name
Subsystem of SRR9275397.asm1 (Gibbons-Lab/2021_microbiome_course_data), a genome-scale metabolic model of an organism or community that the file does not name. It holds 23 reactions and 10 genes.
The model file names no subsystems; reactions are grouped by the subsystem or pathway that their identifiers have in BiGG, VMH, KEGG or MetaCyc, so a group may be only a fragment of its pathway.

1. Linoleoyl-CoA hydrolase (18:2(9Z,12Z)), EC 3.1.2.2
   H2O + Linoleic coenzyme A -> Coenzyme A + H+ + Linoleic acid (all cis C18:2) n-6  (cytosol)

2. Fatty acid  CoA ligase  tetradecenoate, EC 6.2.1.3
   ATP + Coenzyme A + Tetradecenoate (n-C14:1) -> AMP + Diphosphate + Tetradecenoyl-CoA (n-C14:1CoA)  (cytosol)
   Genes: k141_108_26 or k141_125_71 or k141_126_64 or k141_127_20 or k141_140_104

3. Fatty acid  CoA ligase  hexanoate
   ATP + Coenzyme A + Hexanoate (n-C6:0) -> AMP + Hexanoyl-CoA (n-C6:0CoA) + Diphosphate  (cytosol)
   Genes: k141_140_104

4. Palmitoyl Coenzyme A Hydrolase
   H2O + Vaccenyl coenzyme A -> Coenzyme A + H+ + Vaccenic acid  (cytosol)

5. Malonyl-CoA Decarboxylase cytoplasmic, EC 4.1.1.9
   H+ + Malonyl CoA -> Acetyl-CoA + CO2  (cytosol)
   Genes: k141_124_30 and k141_42_2 and k141_9_13

6. Fatty acid synthase  n C80   lumped reaction, EC 2.3.1.85
   Acetyl-CoA + 8 H+ + 3 Malonyl CoA + 6 Nicotinamide adenine dinucleotide phosphate - reduced -> 3 CO2 + 4 Coenzyme A + 2 H2O + 6 Nicotinamide adenine dinucleotide phosphate + Octanoate (n-C8:0)  (cytosol)
   Genes: k141_14_70

7. Fatty acid synthase  n C100, EC 2.3.1.85
   3 H+ + Malonyl CoA + 2 Nicotinamide adenine dinucleotide phosphate - reduced + Octanoate (n-C8:0) -> CO2 + Coenzyme A + Decanoate (n-C10:0) + H2O + 2 Nicotinamide adenine dinucleotide phosphate  (cytosol)
   Genes: k141_14_70

8. Fatty acid synthase  n C120, EC 2.3.1.85
   Decanoate (n-C10:0) + 3 H+ + Malonyl CoA + 2 Nicotinamide adenine dinucleotide phosphate - reduced -> CO2 + Coenzyme A + Dodecanoate (n-C12:0) + H2O + 2 Nicotinamide adenine dinucleotide phosphate  (cytosol)
   Genes: k141_14_70

9. Fatty acid synthase  n C140, EC 2.3.1.85
   Dodecanoate (n-C12:0) + 3 H+ + Malonyl CoA + 2 Nicotinamide adenine dinucleotide phosphate - reduced -> CO2 + Coenzyme A + H2O + 2 Nicotinamide adenine dinucleotide phosphate + Tetradecanoate (n-C14:0)  (cytosol)
   Genes: k141_14_70 or k141_87_3

10. Fatty acid oxidation (tetradecanoate)
   ATP + 7 Coenzyme A + 6 Flavin adenine dinucleotide oxidized + 6 H2O + 6 Nicotinamide adenine dinucleotide + Tetradecanoate (n-C14:0) -> 7 Acetyl-CoA + AMP + 6 Flavin adenine dinucleotide reduced + 6 H+ + 6 Nicotinamide adenine dinucleotide - reduced + Diphosphate  (cytosol)

11. Fatty acid synthase  n C160, EC 2.3.1.85
   3 H+ + Malonyl CoA + 2 Nicotinamide adenine dinucleotide phosphate - reduced + Tetradecanoate (n-C14:0) -> CO2 + Coenzyme A + H2O + Hexadecanoate (n-C16:0) + 2 Nicotinamide adenine dinucleotide phosphate  (cytosol)
   Genes: k141_14_70

12. Fatty acid synthase  n C180, EC 2.3.1.85
   3 H+ + Hexadecanoate (n-C16:0) + Malonyl CoA + 2 Nicotinamide adenine dinucleotide phosphate - reduced -> CO2 + Coenzyme A + H2O + 2 Nicotinamide adenine dinucleotide phosphate + Octadecanoate (n-C18:0)  (cytosol)
   Genes: k141_14_70

13. Fatty acid oxidation (octadecanoate)
   ATP + 9 Coenzyme A + 8 Flavin adenine dinucleotide oxidized + 8 H2O + 8 Nicotinamide adenine dinucleotide + Octadecanoate (n-C18:0) -> 9 Acetyl-CoA + AMP + 8 Flavin adenine dinucleotide reduced + 8 H+ + 8 Nicotinamide adenine dinucleotide - reduced + Diphosphate  (cytosol)

14. Fatty acid synthase  n C181
   4 H+ + Hexadecanoate (n-C16:0) + Malonyl CoA + 3 Nicotinamide adenine dinucleotide phosphate - reduced + O2 -> CO2 + Coenzyme A + 3 H2O + 3 Nicotinamide adenine dinucleotide phosphate + Octadecenoate (n-C18:1)  (cytosol)
   Genes: k141_14_70

15. Fatty acid synthase  n C161
   4 H+ + Malonyl CoA + 3 Nicotinamide adenine dinucleotide phosphate - reduced + O2 + Tetradecanoate (n-C14:0) -> CO2 + Coenzyme A + 3 H2O + Hexadecenoate (n-C16:1) + 3 Nicotinamide adenine dinucleotide phosphate  (cytosol)
   Genes: k141_14_70

16. FAO11
   ATP + 8 Coenzyme A + 6 Flavin adenine dinucleotide oxidized + 7 H2O + Hexadecenoate (n-C16:1) + 7 Nicotinamide adenine dinucleotide -> 8 Acetyl-CoA + AMP + 6 Flavin adenine dinucleotide reduced + 7 H+ + 7 Nicotinamide adenine dinucleotide - reduced + Diphosphate  (cytosol)

17. Long-Chain-Fatty-Acid Coenzyme A Ligase
   ATP + Coenzyme A + Dodecanoate (n-C12:0) -> AMP + Dodecanoyl-CoA (n-C12:0CoA) + Diphosphate  (cytosol)
   Genes: k141_125_71 or k141_126_64 or k141_127_20 or k141_140_104

18. Fatty acid CoA thioesterase  pentanoate
   H2O + Pentanoyl-CoA -> Coenzyme A + H+ + Pentanoate  (cytosol)

19. Fatty acid  CoA ligase  pentanoate
   ATP + Coenzyme A + Pentanoate -> AMP + Diphosphate + Pentanoyl-CoA  (cytosol)
   Genes: k141_140_104

20. Fatty acid CoA thioesterase  heptanoate
   H2O + Heptanoyl-COA -> Coenzyme A + H+ + Heptanoate  (cytosol)

21. Acyl-CoA synthetase (7:0)
   ATP + Coenzyme A + Heptanoate -> AMP + Heptanoyl-COA + Diphosphate  (cytosol)
   Genes: k141_127_20 or k141_140_104

22. Fatty acid CoA thioesterase  nonanoate
   H2O + Nonanoyl CoA -> Coenzyme A + H+ + Nonanoate  (cytosol)

23. Fatty acid  CoA ligase  nonanoic acid
   ATP + Coenzyme A + Nonanoate -> AMP + Nonanoyl CoA + Diphosphate  (cytosol)
   Genes: k141_140_104

Genes: k141_108_26, k141_125_71, k141_126_64, k141_127_20, k141_140_104, k141_14_70, k141_87_3, k141_124_30, k141_42_2, k141_9_13